A KEGG organism pathway
Organism: Klebsiella pneumoniae subsp. pneumoniae 1084 (serotype K1) (Prokaryotes > Bacteria > Enterobacteria > Klebsiella)
The steps and any description are KEGG's general ones. This genome's genes are matched to them by orthology.

Reactions
- 3-Oxo-OPC8-CoA => OPC6-CoA. OPC6-CoA + Acetyl-CoA <=> CoA + 3-Oxo-OPC8-CoA (R07891, EC 2.3.1.16). Catalysed by acetyl-CoA acyltransferase: A79E_4848, A79E_1377.
- 3-Oxo-OPC6-CoA => OPC4-CoA. OPC4-CoA + Acetyl-CoA <=> CoA + 3-Oxo-OPC6-CoA (R07895, EC 2.3.1.16). Catalysed by acetyl-CoA acyltransferase: A79E_4848, A79E_1377.
- 3-Oxo-OPC4-CoA => (+)-7-Isojasmonic acid CoA. (+)-7-Isojasmonic acid CoA + Acetyl-CoA <=> CoA + 3-Oxo-OPC4-CoA (R07899, EC 2.3.1.16). Catalysed by acetyl-CoA acyltransferase: A79E_4848, A79E_1377.
- Phosphatidylcholine => (9Z,12Z,15Z)-Octadecatrienoic acid. Phosphatidylcholine + H2O <=> 1-Acyl-sn-glycero-3-phosphocholine + (9Z,12Z,15Z)-Octadecatrienoic acid (R07859, EC 3.1.1.4). Catalysed by phospholipase A1/A2: A79E_4871.
- Phosphatidylcholine => (9Z,12Z,15Z)-Octadecatrienoic acid. Phosphatidylcholine + H2O <=> 2-Acyl-sn-glycero-3-phosphocholine + (9Z,12Z,15Z)-Octadecatrienoic acid (R07860, EC 3.1.1.32). Catalysed by phospholipase A1/A2: A79E_4871.

The pathway described above: alpha-Linolenic acid metabolism - Klebsiella pneumoniae subsp. pneumoniae 1084 (serotype K1)
KEGG pathway kpp00592
Class: Metabolism > Lipid metabolism
